One subsystem of 374_genome (pavan-kumar-s/community_modelling), a genome-scale metabolic model of an organism or community that the file does not name: 43 reactions and 2 genes.

1. 2,5-dioxopentanoate:NADP+ 5-oxidoreductase, EC 1.2.1.3, 1.1.1.70
   H2O + NADP + 2,5-Dioxopentanoate <=> 2 H+ + 2-Oxoglutarate + NADPH  (cytosol)
   Genes: NODE_2_489665_488328

2. Acetaldehyde:NAD+ oxidoreductase, EC 1.2.1.3, 1.1.1.70
   H2O + NAD + Acetaldehyde => 2 H+ + NADH + Acetate  (cytosol)
   Genes: NODE_2_489665_488328

3. 3-aminopropanal:NAD+ oxidoreductase, EC 1.2.1.3, 1.1.1.70
   2 H+ + NADH + beta-Alanine <=> H2O + NAD + 3-Aminopropanal  (cytosol)
   Genes: NODE_2_489665_488328

4. D-Glyceraldehyde:NAD+ oxidoreductase, EC 1.2.1.3, 1.1.1.70
   H2O + NAD + D-Glyceraldehyde => 2 H+ + NADH + Glycerate  (cytosol)
   Genes: NODE_2_489665_488328

5. 4-Aminobutyraldehyde:NAD+ oxidoreductase, EC 1.2.1.3, 1.1.1.70
   H2O + NADP + 4-Aminobutanal => 2 H+ + NADPH + GABA  (cytosol)
   Genes: NODE_2_489665_488328

6. Tryptamine:oxygen oxidoreductase(deaminating)(flavin-containing), EC 1.4.3.4, 1.4.3.9
   H2O + O2 + Tryptamine => H2O2 + NH3 + Indoleacetaldehyde  (cytosol)
   Genes: NODE_2_130383_131483

7. Indole-3-acetaldehyde:NAD+ oxidoreductase, EC 1.2.1.3, 1.1.1.70
   H2O + NAD + Indoleacetaldehyde <=> 2 H+ + NADH + Indoleacetate  (cytosol)
   Genes: NODE_2_489665_488328

8. Tyramine:oxygen oxidoreductase(deaminating)(flavin-containing), EC 1.4.3.4, 1.4.3.9
   H2O + O2 + Tyramine => H2O2 + NH3 + 4-Hydroxyphenylacetaldehyde  (cytosol)
   Genes: NODE_2_130383_131483

9. Aminoacetone:oxygen oxidoreductase(deaminating)(flavin-containing), EC 1.4.3.4, 1.4.3.9
   H2O + O2 + Aminoacetone => H2O2 + NH3 + 2-Oxopropanal  (cytosol)
   Genes: NODE_2_130383_131483

10. ALDEHYDE DEHYDROGENASE, EC 1.2.1.3, 1.1.1.70
   H2O + NAD + 2-Oxopropanal => 2 H+ + NADH + Pyruvate  (cytosol)
   Genes: NODE_2_489665_488328

11. 4-[(1R)-2-Amino-1-hydroxyethyl]-1,2-benzenediol:oxygen oxidoreductase(deaminating)(flavin-containing), EC 1.4.3.4, 1.4.3.9
   H2O + O2 + Arterenol => H2O2 + NH3 + 3,4-Dihydroxymandelaldehyde  (cytosol)
   Genes: NODE_2_130383_131483

12. 3,4-Dihydroxymandelaldehyde:NAD+ oxidoreductase, EC 1.2.1.3, 1.1.1.70
   H2O + NAD + 3,4-Dihydroxymandelaldehyde <=> 2 H+ + NADH + Dihydroxymandelic acid  (cytosol)
   Genes: NODE_2_489665_488328

13. 4-aminobutanal:NAD+ 1-oxidoreductase, EC 1.2.1.3, 1.1.1.70
   H2O + NAD + 4-Aminobutanal => 2 H+ + NADH + GABA  (cytosol)
   Genes: NODE_2_489665_488328

14. Phenethylamine:oxygen oxidoreductase (deaminating), EC 1.4.3.4, 1.4.3.9
   H2O + O2 + Phenethylamine => H2O2 + NH3 + alpha-Tolualdehyde  (cytosol)
   Genes: NODE_2_130383_131483

15. 5-Hydroxytryptamine:oxygen oxidoreductase(deaminating)(flavin-containing), EC 1.4.3.4, 1.4.3.9
   H2O + O2 + Serotonin => H2O2 + NH3 + 5-Hydroxyindoleacetaldehyde  (cytosol)
   Genes: NODE_2_130383_131483

16. 5-Hydroxyindoleacetaldehyde:NAD+ oxidoreductase, EC 1.2.1.3, 1.1.1.70
   H2O + NAD + 5-Hydroxyindoleacetaldehyde <=> 2 H+ + NADH + 5-Hydroxyindoleacetate  (cytosol)
   Genes: NODE_2_489665_488328

17. 4-[(1R)-1-Hydroxy-2-(methylamino)ethyl]-1,2-benzenediol:oxygen oxidoreductase(deaminating)(flavin-containing), EC 1.4.3.4, 1.4.3.9
   H2O + O2 + L-Adrenaline => H2O2 + 3,4-Dihydroxymandelaldehyde + Methanamine  (cytosol)
   Genes: NODE_2_130383_131483

18. 2-Propyn-1-al:NAD+ oxidoreductase, EC 1.2.1.3, 1.1.1.70
   H2O + NAD + 2-Propyn-1-al <=> 2 H+ + NADH + Propynoate  (cytosol)
   Genes: NODE_2_489665_488328

19. D-Glucuronolactone:NAD+ oxidoreductase, EC 1.2.1.3, 1.1.1.70
   2 H2O + NAD + Glucurone => 3 H+ + NADH + D-Glucarate  (cytosol)
   Genes: NODE_2_489665_488328

20. 4-Trimethylammoniobutanal:NAD+ 1-oxidoreductase, EC 1.2.1.3, 1.1.1.70
   H2O + NAD + 4-Trimethylammoniobutanal <=> 2 H+ + NADH + gamma-butyrobetaine  (cytosol)
   Genes: NODE_2_489665_488328

21. (S)-Methylmalonate semialdehyde:NAD+ oxidoreductase, EC 1.2.1.3, 1.1.1.70
   H2O + NAD + 3-Oxo-2-methylpropanoate <=> 2 H+ + NADH + Methylmalonate  (cytosol)
   Genes: NODE_2_489665_488328

22. N-Acetylputrescine:oxygen oxidoreductase(deaminating)(flavin-containing), EC 1.4.3.4, 1.4.3.9
   H2O + O2 + N-Acetylputrescine => H2O2 + NH3 + N4-Acetylaminobutanal  (cytosol)
   Genes: NODE_2_130383_131483

23. N4-Acetylaminobutanal:NAD+ oxidoreductase, EC 1.2.1.3, 1.1.1.70
   H2O + NAD + N4-Acetylaminobutanal <=> 2 H+ + NADH + 4-Acetamidobutanoate  (cytosol)
   Genes: NODE_2_489665_488328

24. Imidazole acetaldehyde:NAD+ oxidoreductase, EC 1.2.1.3, 1.1.1.70
   H2O + NAD + Imidazole acetaldehyde <=> 2 H+ + NADH + 4-Imidazoleacetate  (cytosol)
   Genes: NODE_2_489665_488328

25. 4-(2-Aminoethyl)-1,2-benzenediol:oxygen oxidoreductase(deaminating)(flavin-containing), EC 1.4.3.4, 1.4.3.9
   H2O + O2 + Dopamine => H2O2 + NH3 + Protocatechuatealdehyde  (cytosol)
   Genes: NODE_2_130383_131483

26. 3,4-Dihydroxyphenylacetaldehyde:NAD+ oxidoreductase, EC 1.2.1.3, 1.1.1.70
   H2O + NAD + Protocatechuatealdehyde <=> 2 H+ + NADH + Homoprotocatechuate  (cytosol)
   Genes: NODE_2_489665_488328

27. 3alpha,7alpha-Dihydroxy-5beta-cholestan-26-al:NAD+ oxidoreductase, EC 1.2.1.3, 1.1.1.70
   H2O + NAD + 3alpha,7alpha-Dihydroxy-5beta-cholestan-26-al <=> 2 H+ + NADH + 3alpha,7alpha-Dihydroxy-5beta-cholestanate  (cytosol)
   Genes: NODE_2_489665_488328

28. N-Methylhistamine:oxygen oxidoreductase (deaminating) (copper-containing), EC 1.4.3.4, 1.4.3.9
   H2O + O2 + 3-Methylhistamine => H2O2 + NH3 + Methylimidazoleacetaldehyde  (cytosol)
   Genes: NODE_2_130383_131483

29. 3-Methoxytyramine:oxygen oxidoreductase (deaminating) (copper-containing), EC 1.4.3.4, 1.4.3.9
   H2O + O2 + 3-Methoxytyramine => H2O2 + NH3 + 3-Methoxy-4-hydroxyphenylacetaldehyde  (cytosol)
   Genes: NODE_2_130383_131483

30. L-Normetanephrine:oxygen oxidoreductase (deaminating) (copper-containing), EC 1.4.3.4, 1.4.3.9
   H2O + O2 + L-Normetanephrine => H2O2 + NH3 + 3-Methoxy-4-hydroxyphenylglycolaldehyde  (cytosol)
   Genes: NODE_2_130383_131483

31. 3-Methoxy-4-hydroxyphenylglycolaldehyde:NAD+ oxidoreductase, EC 1.2.1.3, 1.1.1.70
   H2O + NAD + 3-Methoxy-4-hydroxyphenylglycolaldehyde <=> 2 H+ + NADH + Vanillylmandelic acid  (cytosol)
   Genes: NODE_2_489665_488328

32. L-Metanephrine:oxygen oxidoreductase (deaminating) (flavin-containing), EC 1.4.3.4, 1.4.3.9
   H2O + O2 + L-Metanephrine => H2O2 + Methanamine + 3-Methoxy-4-hydroxyphenylglycolaldehyde  (cytosol)
   Genes: NODE_2_130383_131483

33. 3-Hydroxykynurenamine:oxygen oxidoreductase(deaminating)(flavin-containing), EC 1.4.3.4, 1.4.3.9
   O2 + 3-Hydroxykynurenamine => H2O2 + NH3 + Quinoline-4,8-diol  (cytosol)
   Genes: NODE_2_130383_131483

34. 5-Hydroxykynurenamine:oxygen oxidoreductase(deaminating)(flavin-containing), EC 1.4.3.4, 1.4.3.9
   O2 + 5-Hydroxykynurenamine => H2O2 + NH3 + Quinoline-4,6-diol  (cytosol)
   Genes: NODE_2_130383_131483

35. Chloroacetaldehyde:NAD+ oxidoreductase, EC 1.2.1.3, 1.1.1.70
   H2O + NAD + 2-Chloroethanal <=> 2 H+ + NADH + Chloroacetic acid  (cytosol)
   Genes: NODE_2_489665_488328

36. Aldehyde:NAD+ oxidoreductase, EC 1.2.1.3, 1.1.1.70
   H2O + NAD + Perillaldehyde <=> 2 H+ + NADH + Perillic acid  (cytosol)
   Genes: NODE_2_489665_488328

37. 1-octanal dehydrogenase (NAD+), EC 1.2.1.3, 1.1.1.70
   H2O + NAD + octanal <=> 2 H+ + NADH + octanoate  (cytosol)
   Genes: NODE_2_489665_488328

38. fatty aldehyde dehydrogenase, EC 1.2.1.3, 1.1.1.70
   H2O + NAD + 1-Octanal <=> 2 H+ + NADH + octanoate  (cytosol)
   Genes: NODE_2_489665_488328

39. didemethylcitalopram:oxygen oxidoreductase(deaminating)(flavin-containing), EC 1.4.3.4, 1.4.3.9
   H2O + O2 + Didemethylcitalopram => H2O2 + NH3 + Citalopram aldehyde  (cytosol)
   Genes: NODE_2_130383_131483

40. Citalopram:oxygen oxidoreductase(deaminating)(flavin-containing), EC 1.4.3.4, 1.4.3.9
   H2O + O2 + Citalopram => H2O2 + Citalopram aldehyde + (CH3)2NH  (cytosol)
   Genes: NODE_2_130383_131483

41. Demethylcitalopram:oxygen oxidoreductase(deaminating)(flavin-containing), EC 1.4.3.4, 1.4.3.9
   H2O + O2 + Demethylcitalopram => H2O2 + Methanamine + Citalopram aldehyde  (cytosol)
   Genes: NODE_2_130383_131483

42. aldehyde dehydrogenase, putative / antiquitin, putative, EC 1.2.1.3, 1.1.1.70
   H2O + NADP + Acetaldehyde => 2 H+ + NADPH + Acetate  (cytosol)
   Genes: NODE_2_489665_488328

43. 3-Butyn-1-al:NAD+ oxidoreductase, EC 1.2.1.3, 1.1.1.70
   H2O + NAD + 3-Butyn-1-al <=> 2 H+ + NADH + 3-Butynoate  (cytosol)
   Genes: NODE_2_489665_488328

Genes: NODE_2_489665_488328, NODE_2_130383_131483

Subsystem: dopamine degradation